Glyoxylate and dicarboxylate metabolism - Listeria monocytogenes L99 (serotype 4a)
KEGG pathway lml00630
Organism: Listeria monocytogenes L99 (serotype 4a) (Prokaryotes > Bacteria > Bacilli > Listeria)
The steps and any description are KEGG's general ones. This genome's genes are matched to them by orthology.
Class: Metabolism > Carbohydrate metabolism

## Reactions
  Acetyl-CoA => Acetoacetyl-CoA. 2 Acetyl-CoA <=> CoA + Acetoacetyl-CoA (R00238, EC 2.3.1.9). Catalysed by acetyl-CoA C-acetyltransferase: unnamed protein product (lmo4a_1472).
  Hydrogen peroxide => Oxygen. 2 Hydrogen peroxide <=> Oxygen + 2 H2O (R00009, EC 1.11.1.6). Catalysed by catalase: kat (lmo4a_2851).
  Glycine => L-Serine. 5,10-Methylenetetrahydrofolate + Glycine + H2O <=> Tetrahydrofolate + L-Serine (R00945, EC 2.1.2.1). Catalysed by glycine hydroxymethyltransferase: glyA (lmo4a_2541).
  Glycine => Ammonia. Glycine + Tetrahydrofolate + NAD+ <=> 5,10-Methylenetetrahydrofolate + Ammonia + CO2 + NADH + H+ (R01221, EC 1.4.1.27). Catalysed by glycine cleavage system P protein (glycine dehydrogenase) subunit 1: gcvP1 (lmo4a_1405); glycine cleavage system P protein (glycine dehydrogenase) subunit 2: gcvP2 (lmo4a_1406); dihydrolipoyl dehydrogenase: pdhD (lmo4a_1064), bfmBC (lmo4a_1428); glycine cleavage system T protein (aminomethyltransferase): gcvT (lmo4a_1404); glycine cleavage system H protein: gcvH (lmo4a_2426).
  Acetyl-CoA + Oxaloacetate <=> Citrate. Citrate + CoA <=> Acetyl-CoA + H2O + Oxaloacetate (R00351, EC 2.3.3.1, 2.3.3.5). Catalysed by citrate synthase: citZ (lmo4a_1623).
  Citrate <=> cis-Aconitate. Citrate <=> cis-Aconitate + H2O (R01325, EC 4.2.1.3). Catalysed by aconitate hydratase: acnA (lmo4a_1701).
  cis-Aconitate <=> Isocitrate. Isocitrate <=> cis-Aconitate + H2O (R01900, EC 4.2.1.3). Catalysed by aconitate hydratase: acnA.
  Formate <=> CO2. Formate + NAD+ <=> H+ + CO2 + NADH (R00519, EC 1.17.1.9). Catalysed by formate dehydrogenase major subunit: fdhF (lmo4a_2589).
  L-Glutamate => L-Glutamine. ATP + L-Glutamate + Ammonia <=> ADP + Orthophosphate + L-Glutamine (R00253, EC 6.3.1.2). Catalysed by glutamine synthetase: glnA (lmo4a_1355).
  D-Glycerate => 2-Phospho-D-glycerate. D-Glycerate + ATP <=> 2-Phospho-D-glycerate + ADP (R08572, EC 2.7.1.165). Catalysed by glycerate 2-kinase: garK-1 (lmo4a_2799), garK-2 (lmo4a_2898).
  Acetate => Acetyl-CoA. ATP + Acetate + CoA <=> AMP + Diphosphate + Acetyl-CoA (R00235, EC 6.2.1.1). Catalysed by acetyl-CoA synthetase: acsA (lmo4a_2783).

## Compounds on the reference map, across all species
Oxygen; CO2; Ammonia; Pyruvate; Acetyl-CoA; L-Glutamate; 2-Oxoglutarate; Hydrogen peroxide; Acetate; Oxaloacetate; Glycine; Succinate; Glyoxylate; L-Aspartate; Formate; L-Glutamine; L-Serine; Succinyl-CoA; Propanoyl-CoA; Glycerone phosphate; Butanoyl-CoA; (S)-Malate; Citrate; Glycolate; Hydroxypyruvate; 3-Phospho-D-glycerate; Oxalate; D-Glycerate; Glycolaldehyde; Isocitrate; Oxalyl-CoA; Acetoacetyl-CoA; cis-Aconitate; meso-Tartaric acid; 2-Phospho-D-glycerate; (S)-Methylmalonyl-CoA; Formyl-CoA; Crotonoyl-CoA; Pentanoyl-CoA; (R,R)-Tartaric acid; Dihydroxyfumarate; 2-Phosphoglycolate; 4-Hydroxy-2-oxoglutarate; 2-Hydroxy-3-oxopropanoate; D-Ribulose 1,5-bisphosphate; (R)-Methylmalonyl-CoA; Ethylene glycol; Mesaconate; 3-Ethylmalate; 3-Oxalomalate; 3-Propylmalate; Formyl phosphate; 2-Hydroxy-3-oxoadipate; 2-Hydroxy-3-oxosuccinate; trans-2,3-Epoxysuccinate; (R)-3-Hydroxybutanoyl-CoA; L-threo-3-Methylaspartate; L-Malyl-CoA; Iminoaspartate; L-erythro-3-Methylmalyl-CoA; 2-Methylfumaryl-CoA; N-Formylderivatives; (2S)-Ethylmalonyl-CoA; (2S)-Methylsuccinyl-CoA; D-erythro-3-Hydroxyaspartate; (2R)-Ethylmalonyl-CoA; D-Ribulose 1-phosphate

## Modules complete in this genome
  Glycine cleavage system (M00621)

## Related pathways
  Glycolysis / Gluconeogenesis; Citrate cycle (TCA cycle); Pentose phosphate pathway; Fatty acid degradation; Purine metabolism; Alanine, aspartate and glutamate metabolism; Glycine, serine and threonine metabolism; Cysteine and methionine metabolism; Pyruvate metabolism; Carbon fixation by Calvin cycle; Vitamin B6 metabolism; Nitrogen metabolism
